blankName (JBiaggi/GECKO): Transport, ER
Organism: Yarrowia lipolytica CLIB122
40 reactions.

- ADP [cytoplasm] → ADP [endoplasmic reticulum]. ADP transport, no gene assigned.
- ADP [endoplasmic reticulum] → ADP [cytoplasm]. ADP transport (reversible), no gene assigned.
- ATP [cytoplasm] → ATP [endoplasmic reticulum]. ATP transport, no gene assigned.
- ATP [endoplasmic reticulum] → ATP [cytoplasm]. ATP transport (reversible), no gene assigned.
- CO2 [cytoplasm] → CO2 [endoplasmic reticulum]. CO2 transport, no gene assigned.
- CO2 [endoplasmic reticulum] → CO2 [cytoplasm]. CO2 transport (reversible), no gene assigned.
- CoA [cytoplasm] → CoA [endoplasmic reticulum]. coenzyme A transport, no gene assigned.
- CoA [endoplasmic reticulum] → CoA [cytoplasm]. coenzyme A transport (reversible), no gene assigned.
- NADPH [cytoplasm] → NADPH [endoplasmic reticulum]. NADPH transport, no gene assigned.
- NADPH [endoplasmic reticulum] → NADPH [cytoplasm]. NADPH transport (reversible), no gene assigned.
- oxygen [cytoplasm] → oxygen [endoplasmic reticulum]. O2 transport, no gene assigned.
- oxygen [endoplasmic reticulum] → oxygen [cytoplasm]. O2 transport (reversible), no gene assigned.
- H2O [cytoplasm] → H2O [endoplasmic reticulum]. water diffusion, no gene assigned.
- H2O [endoplasmic reticulum] → H2O [cytoplasm]. water diffusion (reversible), no gene assigned.
- 1D-myo-inositol 1-phosphate [endoplasmic reticulum] → 1D-myo-inositol 1-phosphate [cytoplasm]. 1D-myo-inositol 1-phosphate transport, no gene assigned.
- 1D-myo-inositol 1-phosphate [cytoplasm] → 1D-myo-inositol 1-phosphate [endoplasmic reticulum]. 1D-myo-inositol 1-phosphate transport (reversible), no gene assigned.
- dolichyl phosphate_C20H37O4P(C5H8)n [cytoplasm] → dolichyl phosphate_C20H37O4P(C5H8)n [endoplasmic reticulum]. dolichol phosphate transport, no gene assigned.
- dolichyl phosphate_C20H37O4P(C5H8)n [endoplasmic reticulum] → dolichyl phosphate_C20H37O4P(C5H8)n [cytoplasm]. dolichol phosphate transport (reversible), no gene assigned.
- ergosta-5,7,22,24(28)-tetraen-3beta-ol [cytoplasm] → ergosta-5,7,22,24(28)-tetraen-3beta-ol [endoplasmic reticulum]. ergosta-5,6,22,24,(28)-tetraen-3beta-ol transport, no gene assigned.
- ergosta-5,7,22,24(28)-tetraen-3beta-ol [endoplasmic reticulum] → ergosta-5,7,22,24(28)-tetraen-3beta-ol [cytoplasm]. ergosta-5,6,22,24,(28)-tetraen-3beta-ol transport (reversible), no gene assigned.
- ergosterol [endoplasmic reticulum] → ergosterol [cytoplasm]. ergosterol transport, no gene assigned.
- ergosterol [cytoplasm] → ergosterol [endoplasmic reticulum]. ergosterol transport (reversible), no gene assigned.
- H+_p+1 [cytoplasm] → H+_p+1 [endoplasmic reticulum]. H+ diffusion, no gene assigned.
- H+_p+1 [endoplasmic reticulum] → H+_p+1 [cytoplasm]. H+ diffusion (reversible), no gene assigned.
- hexacosanoyl-CoA [cytoplasm] → hexacosanoyl-CoA [endoplasmic reticulum]. hexacosanoyl-CoA transport, no gene assigned.
- hexacosanoyl-CoA [endoplasmic reticulum] → hexacosanoyl-CoA [cytoplasm]. hexacosanoyl-CoA transport (reversible), no gene assigned.
- L-serine [cytoplasm] → L-serine [endoplasmic reticulum]. L-serine transport, no gene assigned.
- L-serine [endoplasmic reticulum] → L-serine [cytoplasm]. L-serine transport (reversible), no gene assigned.
- mannan [cytoplasm] → mannan [endoplasmic reticulum]. mannan transport, no gene assigned.
- mannan [endoplasmic reticulum] → mannan [cytoplasm]. mannan transport (reversible), no gene assigned.
- NADP(+) [cytoplasm] → NADP(+) [endoplasmic reticulum]. NADP(+) transport, no gene assigned.
- NADP(+) [endoplasmic reticulum] → NADP(+) [cytoplasm]. NADP(+) transport (reversible), no gene assigned.
- palmitoyl-CoA [cytoplasm] → palmitoyl-CoA [endoplasmic reticulum]. palmitoyl-CoA transport, no gene assigned.
- palmitoyl-CoA [endoplasmic reticulum] → palmitoyl-CoA [cytoplasm]. palmitoyl-CoA transport (reversible), no gene assigned.
- squalene [cytoplasm] → squalene [endoplasmic reticulum]. squalene transport, no gene assigned.
- squalene [endoplasmic reticulum] → squalene [cytoplasm]. squalene transport (reversible), no gene assigned.
- (S)-2,3-epoxysqualene [endoplasmic reticulum] → (S)-2,3-epoxysqualene [cytoplasm]. squalene-2,3-epoxide transport, no gene assigned.
- (S)-2,3-epoxysqualene [cytoplasm] → (S)-2,3-epoxysqualene [endoplasmic reticulum]. squalene-2,3-epoxide transport (reversible), no gene assigned.
- tetracosanoyl-CoA [cytoplasm] → tetracosanoyl-CoA [endoplasmic reticulum]. tetracosanoyl-CoA transport, no gene assigned.
- tetracosanoyl-CoA [endoplasmic reticulum] → tetracosanoyl-CoA [cytoplasm]. tetracosanoyl-CoA transport (reversible), no gene assigned.